A KEGG organism pathway
Organism: Paenibacillus sp. S25 (Prokaryotes > Bacteria > Bacilli > Paenibacillus)
Genes are placed on KEGG's reference pathway by orthology. The organism may not use every step.
Only part of this genome's gene assignments is listed here.

Reactions
- 7-Carboxy-7-carbaguanine => 7-Cyano-7-carbaguanine. 2 ATP + Ammonia + 7-Carboxy-7-carbaguanine <=> 2 AMP + 2 Diphosphate + 7-Cyano-7-carbaguanine (R09978, EC 6.3.4.20). Catalysed by 7-cyano-7-deazaguanine synthase: queC (KAI37_01095).
- 7-Cyano-7-carbaguanine => 7-Aminomethyl-7-carbaguanine. 7-Aminomethyl-7-carbaguanine + 2 NADP+ <=> 7-Cyano-7-carbaguanine + 2 NADPH + 2 H+ (R07605, EC 1.7.1.13). Catalysed by 7-cyano-7-deazaguanine reductase: queF (KAI37_01092).
- Chorismate => 4-Amino-4-deoxychorismate. Chorismate + 2 L-Glutamine + H2O <=> 4-Amino-4-deoxychorismate + 2 L-Glutamate + Ammonia (R12939, EC 2.6.1.123). Catalysed by 4-amino-4-deoxychorismate synthase (2-amino-4-deoxychorismate-forming) component II: pabA (KAI37_00066).

This pathway is Folate biosynthesis - Paenibacillus sp. S25.
KEGG pathway pasb00790
Class: Metabolism > Metabolism of cofactors and vitamins

Modules complete in this genome
- PreQ1 biosynthesis, GTP => 7-Aminomethyl-7-deazaguanine (M00988)
